Drug metabolism in Streptococcus agalactiae GB00923
Subsystem of AGORA2 Streptococcus agalactiae GB00923, a genome-scale metabolic model of Streptococcus agalactiae GB00923, version 2.01. It holds 174 reactions and 3 genes.

1. 1-hydroxy S-ibuprofen beta-glucuronidase
   1-hydroxy S-ibuprofen-glucuronide + Water → 1-hydroxy S-ibuprofen + D-glucuronate + proton  (cytosol)
   Genes: 1154951.3.1771_56.peg

2. 1-OH-midazolam-glucuronide beta-glucuronidase
   1-OH-midazolam-glucuronide + Water → 1-OH-midazolam + D-glucuronate  (cytosol)
   Genes: 1154951.3.1771_56.peg

3. 2-hydroxy-atorvastatin-acyl-glucuronide beta-glucuronidase
   2-hydroxy-atorvastatin-acyl-glucuronide + Water → 2-hydroxy-atorvastatin-acid / ortho-hydroxy-atorvastatin acid + D-glucuronate + proton  (cytosol)
   Genes: 1154951.3.1771_56.peg

4. 2-hydroxy-atorvastatin-lactone-glucuronide beta-glucuronidase
   2-hydroxy-atorvastatin-lactone-glucuronide + Water → 2-hydroxy-atorvastatin-lactone / ortho-hydroxy-atorvastatin lactone + D-glucuronate  (cytosol)
   Genes: 1154951.3.1771_56.peg

5. 2-hydroxy-S-ibuprofen beta-glucuronidase
   2-hydroxy S-ibuprofen-glucuronide + Water → 2-hydroxy-S-ibuprofen + D-glucuronate + proton  (cytosol)
   Genes: 1154951.3.1771_56.peg

6. 2-Hydroxy Carbamazepine Glucuronide beta-glucuronidase
   2-Hydroxy Carbamazepine Glucuronide + Water → 2-Hydroxycarbamazepine + D-glucuronate  (cytosol)
   Genes: 1154951.3.1771_56.peg

7. 2-Hydroxymetronidazole Glucuronide beta-glucuronidase
   2-Hydroxymetronidazole Glucuronide + Water → 2-Hydroxymetronidazole + D-glucuronate  (cytosol)
   Genes: 1154951.3.1771_56.peg

8. 3-hydroxy S-ibuprofen beta-glucuronidase
   3-hydroxy S-ibuprofen-glucuronide + Water → 3-hydroxy S-ibuprofen + D-glucuronate + proton  (cytosol)
   Genes: 1154951.3.1771_56.peg

9. 3-Hydroxy Carbamazepine Glucuronide beta-glucuronidase
   3-Hydroxy Carbamazepine Glucuronide + Water → 3-Hydroxycarbamazepine + D-glucuronate  (cytosol)
   Genes: 1154951.3.1771_56.peg

10. 3-Hydroxydesloratadine Glucuronide beta-glucuronidase
   3-Hydroxydesloratadine Glucuronide + Water → 3-Hydroxydesloratadine + D-glucuronate  (cytosol)
   Genes: 1154951.3.1771_56.peg

11. 3-Hydroxy N-Desethylamiodarone Glucuronide (3-Hydroxy_MDEA_Glc) (M15) beta-glucuronidase
   3-Hydroxy N-Desethylamiodarone Glucuronide (3-Hydroxy_MDEA_Glc) (M15) + Water → 3-Hydroxy N-Desethylamiodarone (3-Hydroxy_MDEA) (M8) + D-glucuronate  (cytosol)
   Genes: 1154951.3.1771_56.peg

12. 3-Hydroxymorphinan O-Glucuronide beta-glucuronidase
   3-Hydroxymorphinan O-Glucuronide + Water → 3-Hydroxymorphinan + D-glucuronate  (cytosol)
   Genes: 1154951.3.1771_56.peg

13. 4-Dehydroxytempol 1-O-Glucuronide beta-glucuronidase
   4-Dehydroxytempol 1-O-Glucuronide + Water → 4-Dehydroxytempol + D-glucuronate + proton  (cytosol)
   Genes: 1154951.3.1771_56.peg

14. 4-OH-midazolam-glucuronide beta-glucuronidase
   4-OH-midazolam-glucuronide + Water → 4-OH-midazolam + D-glucuronate  (cytosol)
   Genes: 1154951.3.1771_56.peg

15. 4-Hydroxydiclofenac Glucuronide beta-glucuronidase
   4-Hydroxydiclofenac Glucuronide + Water → 4-Hydroxydiclofenac + D-glucuronate + proton  (cytosol)
   Genes: 1154951.3.1771_56.peg

16. 4-Hydroxybenzyl Ketoprofen Glucuronide beta-glucuronidase
   4-Hydroxybenzyl Ketoprofen Glucuronide + Water → 4-Hydroxybenzyl Ketoprofen + D-glucuronate + proton  (cytosol)
   Genes: 1154951.3.1771_56.peg

17. 4-Hydroxy Levamisole Glucuronide beta-glucuronidase
   4-Hydroxy Levamisole Glucuronide + Water → 4-Hydroxy Levamisole (M1) + D-glucuronate  (cytosol)
   Genes: 1154951.3.1771_56.peg

18. 4-Hydroxymethamphetamine Glucuronide beta-glucuronidase
   4-Hydroxymethamphetamine Glucuronide + Water → 4-Hydroxymethamphetamine + D-glucuronate + proton  (cytosol)
   Genes: 1154951.3.1771_56.peg

19. 4-Hydroxypropranolol Glucuronide beta-glucuronidase
   4-Hydroxypropranolol Glucuronide + Water → 4-Hydroxypropanolol + D-glucuronate  (cytosol)
   Genes: 1154951.3.1771_56.peg

20. 4-Hydroxy Triazolam Glucuronide beta-glucuronidase
   4-Hydroxy Triazolam Glucuronide + Water → 4-Hydroxytriazolam + D-glucuronate  (cytosol)
   Genes: 1154951.3.1771_56.peg

21. 4-Hydroxyvoriconazole Glucuronide beta-glucuronidase
   4-Hydroxyvoriconazole Glucuronide + Water → 4-Hydroxyvoriconazole + D-glucuronate + proton  (cytosol)
   Genes: 1154951.3.1771_56.peg

22. 5-hydroxy-fluvastatin-glucuronide beta-glucuronidase
   5-hydroxy-fluvastatin-glucuronide + Water → 5-hydroxy-fluvastatin + D-glucuronate  (cytosol)
   Genes: 1154951.3.1771_56.peg

23. 5-Hydroxy-Sulfapyridine-O-Glucuronide beta-glucuronidase
   5-Hydroxy-Sulfapyridine-O-Glucuronide + Water → 5-Hydroxy-Sulfapyridine + D-glucuronate + proton  (cytosol)
   Genes: 1154951.3.1771_56.peg

24. 6-beta-OH-gliclazide-glucuronide beta-glucuronidase
   6-beta-OH-gliclazide-glucuronide + Water → 6-beta-OH-gliclazide + D-glucuronate  (cytosol)
   Genes: 1154951.3.1771_56.peg

25. 6-hydroxy-fluvastatin-glucuronide beta-glucuronidase
   6-hydroxy-fluvastatin-glucuronide + Water → 6-hydroxy-fluvastatin + D-glucuronate  (cytosol)
   Genes: 1154951.3.1771_56.peg

26. 7-beta-OH-gliclazide beta-glucuronidase
   7-beta-OH-gliclazide-glucuronide + Water → 7-beta-OH-gliclazide + D-glucuronate  (cytosol)
   Genes: 1154951.3.1771_56.peg

27. 7-hydroxy-Efavirenz Glucuronide beta-glucuronidase
   7-hydroxy-Efavirenz Glucuronide + Water → 7-hydroxy-Efavirenz + D-glucuronate + proton  (cytosol)
   Genes: 1154951.3.1771_56.peg

28. 8 14-Dihydroxyefavirenz Glucuronide beta-glucuronidase
   8,14-Dihydroxyefavirenz Glucuronide + Water → 8,14-Dihydroxyefavirenz + D-glucuronate + proton  (cytosol)
   Genes: 1154951.3.1771_56.peg

29. 8-hydroxy-Efavirenz Glucuronide beta-glucuronidase
   8-hydroxy-Efavirenz Glucuronide + Water → 8-hydroxy-Efavirenz + D-glucuronate + proton  (cytosol)
   Genes: 1154951.3.1771_56.peg

30. Acetaminophen glucuronide beta-glucuronidase
   Acetaminophen glucuronide + Water → acetaminophen/ paracetamol + D-glucuronate  (cytosol)
   Genes: 1154951.3.1771_56.peg

31. Acetaminophen Glucuronide beta-glucuronidase
   Acetaminophen Glucuronide + Water → acetaminophen/ paracetamol + D-glucuronate  (cytosol)
   Genes: 1154951.3.1771_56.peg

32. Acetyl 4-Aminobenzoylglycine Glucuronide beta-glucuronidase
   Acetyl 4-Aminobenzoylglycine Glucuronide + Water → Acetyl 4-Aminobenzoylglycine + D-glucuronate  (cytosol)
   Genes: 1154951.3.1771_56.peg

33. 4-Hydroxyalprazolam Glucuronide beta-glucuronidase
   4-Hydroxyalprazolam Glucuronide + Water → 4-Hydroxyalprazolam + D-glucuronate  (cytosol)
   Genes: 1154951.3.1771_56.peg

34. Alpha-Hydroxyalprazolam Glucuronide beta-glucuronidase
   Alpha-Hydroxyalprazolam Glucuronide + Water → Alpha-Hydroxyalprazolam + D-glucuronate  (cytosol)
   Genes: 1154951.3.1771_56.peg

35. Desmethylalfentanil Glucuronide (AM14 Glucuronide) beta-glucuronidase
   Desmethylalfentanil Glucuronide (AM14 Glucuronide) + Water → Desmethylalfentanil (AM14) + D-glucuronate + proton  (cytosol)
   Genes: 1154951.3.1771_56.peg

36. AM1c-glucuronide (cyclosporine) beta-glucuronidase
   AM1c-glucuronide (cyclosporine) + Water → AM1c (cyclosporine) + D-glucuronate  (cytosol)
   Genes: 1154951.3.1771_56.peg

37. N-(4-Hydroxyphenyl)Propanamide Glucuronide (AM5 Glucuronide) beta-glucuronidase
   N-(4-Hydroxyphenyl)Propanamide Glucuronide (AM5 Glucuronide) + Water → N-(4-Hydroxyphenyl)Propanamide (AM5) + D-glucuronate + proton  (cytosol)
   Genes: 1154951.3.1771_56.peg

38. Desmethylnoralfentanil Glucuronide (AM6 Glucuronide) beta-glucuronidase
   Desmethylnoralfentanil Glucuronide (AM6 Glucuronide) + Water → Desmethylnoralfentanil (AM6) + D-glucuronate + proton  (cytosol)
   Genes: 1154951.3.1771_56.peg

39. Carboxylamiodarone Glucuronide (M19) beta-glucuronidase
   Carboxylamiodarone Glucuronide (M19) + Water → Carboxylamiodarone (M12) + D-glucuronate + proton  (cytosol)
   Genes: 1154951.3.1771_56.peg

40. Amiodarone Glucuronide (M16) beta-glucuronidase
   Amiodarone Glucuronide (M16) + Water → Amiodarone + D-glucuronate + proton  (cytosol)
   Genes: 1154951.3.1771_56.peg

41. Amantadine M6 Glucuronide beta-glucuronidase
   Amantadine M6 Glucuronide + Water → Oxidation Product Of M3 M6 + D-glucuronate  (cytosol)
   Genes: 1154951.3.1771_56.peg

42. 4-Aminobenzoylglycine Glucuronide beta-glucuronidase
   4-Aminobenzoylglycine Glucuronide + Water → 4-Aminobenzoylglycine + D-glucuronate  (cytosol)
   Genes: 1154951.3.1771_56.peg

43. atorvastatin-acyl-glucuronide / G2 beta-glucuronidase
   atorvastatin-acyl-glucuronide / G2 → atorvastatin-lactone + D-glucuronate  (cytosol)
   Genes: 1154951.3.1771_56.peg

44. atorvastatin-ether-glucuronide -G1 beta-glucuronidase
   atorvastatin-ether-glucuronide -G1 + 2 Water → atorvastatin-acid + 2 D-glucuronate  (cytosol)
   Genes: 1154951.3.1771_56.peg

45. atorvastatin-lactone-ether-glucuronide / G3 beta-glucuronidase
   atorvastatin-lactone-ether-glucuronide / G3 + Water → atorvastatin-lactone + D-glucuronate  (cytosol)
   Genes: 1154951.3.1771_56.peg

46. Bis-(P-Hydroxy-Phenyl)-Pyridyl-2-Methane Glucuronide beta-glucuronidase
   Bis-(P-Hydroxy-Phenyl)-Pyridyl-2-Methane Glucuronide + Water → (Bis-(P-Hydroxyphenyl)-Pyridyl-2-Methane + D-glucuronate + proton  (cytosol)
   Genes: 1154951.3.1771_56.peg

47. BILR M10 beta-glucuronidase
   BILR M10 + Water → BILR 355 + D-glucuronate + proton  (cytosol)
   Genes: 1154951.3.1771_56.peg

48. BILR M12 beta-glucuronidase
   BILR M12 + Water → BILR M7 + D-glucuronate + proton  (cytosol)
   Genes: 1154951.3.1771_56.peg

49. BILR M15 beta-glucuronidase
   BILR M15 + Water → BILR M14 + D-glucuronate + proton  (cytosol)
   Genes: 1154951.3.1771_56.peg

50. BILR M16 beta-glucuronidase
   BILR M16 + Water → BILR 355 + D-glucuronate + proton  (cytosol)
   Genes: 1154951.3.1771_56.peg

51. Bosentan Glucuronide beta-glucuronidase
   Bosentan Glucuronide + Water → Bosentan + D-glucuronate + proton  (cytosol)
   Genes: 1154951.3.1771_56.peg

52. Benzoic Acid Glucuronide beta-glucuronidase
   Benzoic Acid Glucuronide + Water → benzoate + D-glucuronate + proton  (cytosol)
   Genes: 1154951.3.1771_56.peg

53. S-carboxy ibuprofen beta-glucuronidase
   S-carboxy ibuprofen glucuronide + Water → S-carboxy ibuprofen + D-glucuronate + proton  (cytosol)
   Genes: 1154951.3.1771_56.peg

54. Carbamazepine Glucuronide beta-glucuronidase
   Carbamazepine Glucuronide + Water → Carbamazepine + D-glucuronate  (cytosol)
   Genes: 1154951.3.1771_56.peg

55. CD6168 Glucuronide beta-glucuronidase
   CD6168 Glucuronide + Water → CD6168 + D-glucuronate + 2 proton  (cytosol)
   Genes: 1154951.3.1771_56.peg

56. Chloramphenicol 3-Glucuronide beta-glucuronidase
   Chloramphenicol 3-Glucuronide + Water → Chloramphenicol + D-glucuronate  (cytosol)
   Genes: 1154951.3.1771_56.peg

57. Chloramphenicol Microbiota nitroreduction
   Chloramphenicol + proton + Nicotinamide adenine dinucleotide phosphate - reduced ⇌ Water + Nicotinamide adenine dinucleotide phosphate + Nitrosochloramphenicol  (cytosol)
   Genes: 1154951.3.713.peg

58. Carboxycelecoxib Glucuronide beta-glucuronidase
   Carboxycelecoxib Glucuronide + Water → Carboxycelecoxib + D-glucuronate + proton  (cytosol)
   Genes: 1154951.3.1771_56.peg

59. Celecoxib Glucuronide beta-glucuronidase
   Celecoxib Glucuronide + Water → Celecoxib + D-glucuronate  (cytosol)
   Genes: 1154951.3.1771_56.peg

60. Clopidogrel Acyl-Beta-D-Glucuronide beta-glucuronidase
   Clopidogrel Acyl-Beta-D-Glucuronide + Water → Clopidogrel Carboxylic Acid + D-glucuronate  (cytosol)
   Genes: 1154951.3.1771_56.peg

61. cerivastatin-M1-glucuronide beta-glucuronidase
   cerivastatin-M1-glucuronide + Water → cerivastatin-M1 + D-glucuronate  (cytosol)
   Genes: 1154951.3.1771_56.peg

62. cerivastatin-M23-glucuronide beta-glucuronidase
   cerivastatin-M23-glucuronide + Water → cerivastatin-M23 + D-glucuronate  (cytosol)
   Genes: 1154951.3.1771_56.peg

63. Clonazepam Microbiota nitroreduction
   Clonazepam + 3 proton + 3 Nicotinamide adenine dinucleotide phosphate - reduced ⇌ 7-Aminoclonazepam + 2 Water + 3 Nicotinamide adenine dinucleotide phosphate  (cytosol)
   Genes: 1154951.3.713.peg

64. Deaminated Amiodarone Glucuronide (M14) beta-glucuronidase
   Deaminated Amiodarone Glucuronide (M14) + Water → Deaminated Amiodarone (M5) + D-glucuronate  (cytosol)
   Genes: 1154951.3.1771_56.peg

65. Diclofenac Acyl Glucuronide beta-glucuronidase
   Diclofenac Acyl Glucuronide + Water → Diclofenac + D-glucuronate + proton  (cytosol)
   Genes: 1154951.3.1771_56.peg

66. Di-N-Desethylamiodarone Glucuronide Conjugate (DDEA_Glc) beta-glucuronidase
   Di-N-Desethylamiodarone Glucuronide Conjugate (DDEA_Glc) + Water → Di-N-Desethylamiodarone (DDEA) + D-glucuronate  (cytosol)
   Genes: 1154951.3.1771_56.peg

67. Desmethylastemozole Glucuronide beta-glucuronidase
   Desmethylastemozole Glucuronide + Water → Desmethylastemizole + D-glucuronate  (cytosol)
   Genes: 1154951.3.1771_56.peg

68. Cytidine Deaminase (Gemcitabine)
   Gemcitabine + Water + proton → 2,2-Difluorodeoxyuridine + Ammonium  (cytosol)
   Genes: 1154951.3.1823.peg

69. Digoxin 16-Glucuronide beta-glucuronidase
   Digoxin 16-Glucuronide + Water → Digoxin + D-glucuronate + proton  (cytosol)
   Genes: 1154951.3.1771_56.peg

70. Deleobuvir Glucuronide beta-glucuronidase
   Deleobuvir Glucuronide + Water → Deleobuvir + D-glucuronate + 2 proton  (cytosol)
   Genes: 1154951.3.1771_56.peg

71. Donepezil Metabolite M11 beta-glucuronidase
   Donepezil Metabolite M11 + Water → 6-O-Desmethyldonepezil + D-glucuronate  (cytosol)
   Genes: 1154951.3.1771_56.peg

72. Donepezil Metabolite M12 beta-glucuronidase
   Donepezil Metabolite M12 + Water → 5-O-Desmethyl Donepezil + D-glucuronate  (cytosol)
   Genes: 1154951.3.1771_56.peg

73. Donepezil Metabolite M13 beta-glucuronidase
   Donepezil Metabolite M13 + Water → Donepezil Metabolite M9 + D-glucuronate  (cytosol)
   Genes: 1154951.3.1771_56.peg

74. Donepezil Metabolite M14 beta-glucuronidase
   Donepezil Metabolite M14 + Water → Donepezil Metabolite M9 + D-glucuronate  (cytosol)
   Genes: 1154951.3.1771_56.peg

75. Etravarine Dihydroxylated Glucuronide beta-glucuronidase
   Etravarine Dihydroxylated Glucuronide + Water → Etravarine Dihydroxylated (M4, M5, M6) + D-glucuronate + proton  (cytosol)
   Genes: 1154951.3.1771_56.peg

76. Dihydroxyvoriconazole Glucuronide beta-glucuronidase
   Dihydroxyvoriconazole Glucuronide + Water → Dihydroxyvoriconazole + D-glucuronate + proton  (cytosol)
   Genes: 1154951.3.1771_56.peg

77. Dextrorphan O-Glucuronide beta-glucuronidase
   Dextrorphan O-Glucuronide + Water → Dextrorphan + D-glucuronate + proton  (cytosol)
   Genes: 1154951.3.1771_56.peg

78. Efavirenz Glucuronide beta-glucuronidase
   Efavirenz Glucuronide + Water → Efavirenz + D-glucuronate + proton  (cytosol)
   Genes: 1154951.3.1771_56.peg

79. Eltrombopag Glucuronide (M2) beta-glucuronidase
   Eltrombopag Glucuronide (M2) + Water → Eltrombopag + D-glucuronate + proton  (cytosol)
   Genes: 1154951.3.1771_56.peg

80. Eltrombopag M4 (Glucuronide Conjugate) beta-glucuronidase
   Eltrombopag M4 (Glucuronide Conjugate) + Water → D-glucuronate + proton + Sb_Y (Intermediate Of M4)  (cytosol)
   Genes: 1154951.3.1771_56.peg

81. Estradiol-17-glucuronide beta-glucuronidase
   17beta-estradiol 3-glucosiduronic acid + Water → Estradiol c + D-glucuronate + proton  (cytosol)
   Genes: 1154951.3.1771_56.peg

82. Estriol-16-glucuronide beta-glucuronidase
   16-Glucuronide-estriol + Water → Estriol c + D-glucuronate + proton  (cytosol)
   Genes: 1154951.3.1771_56.peg

83. Estrone-3-glucuronide beta-glucuronidase
   estrone 3-glucosiduronic acid + Water → Estrone cytosol + D-glucuronate + proton  (cytosol)
   Genes: 1154951.3.1771_56.peg

84. Ezetimibe Glucuronide beta-glucuronidase
   Ezetimibe Glucuronide + Water → Ezetimibe + D-glucuronate  (cytosol)
   Genes: 1154951.3.1771_56.peg

85. fluvstatin-glucuronide beta-glucuronidase
   fluvstatin-glucuronide + Water → fluvastatin + D-glucuronate  (cytosol)
   Genes: 1154951.3.1771_56.peg

86. des-isopropyl-dihydro-fluvastatin-tetranor-glucuronide beta-glucuronidase
   des-isopropyl-dihydro-fluvastatin-tetranor-glucuronide + Water → des-isopropyl-dihydro-fluvastatin-tetranor + D-glucuronate  (cytosol)
   Genes: 1154951.3.1771_56.peg

87. Galantamine Glucuronide beta-glucuronidase
   Galantamine Glucuronide + Water → D-glucuronate + Galantamine  (cytosol)
   Genes: 1154951.3.1771_56.peg

88. Gemfibrozil 1-O-Beta-Glucuronide beta-glucuronidase
   Gemfibrozil 1-O-Beta-Glucuronide + Water → D-glucuronate + Gemfibrozil + proton  (cytosol)
   Genes: 1154951.3.1771_56.peg

89. M3 Glucuronide beta-glucuronidase
   M3 Glucuronide + Water → D-glucuronate + Gemfibrozil M3 (Benzoic Acid Metabolite) + proton  (cytosol)
   Genes: 1154951.3.1771_56.peg

90. M2 Glucuronide beta-glucuronidase
   M2 Glucuronide + Water → D-glucuronate + Gemfibrozil M2 (Benzyl Alcohol Metabolite) + proton  (cytosol)
   Genes: 1154951.3.1771_56.peg

91. M1 Glucuronide beta-glucuronidase
   M1 Glucuronide + Water → D-glucuronate + Gemfibrozil M1 (4-Ring Hydroxylated Metabolite) + proton  (cytosol)
   Genes: 1154951.3.1771_56.peg

92. glucuronide-thiomethyl-acetaminophen conjugate beta-glucuronidase
   glucuronide-thiomethyl-acetaminophen conjugate + Water → D-glucuronate + thiomethyl-conjugate-acetaminophen  (cytosol)
   Genes: 1154951.3.1771_56.peg

93. Hesperetin 3 7-Diglucuronide beta-glucuronidase
   Water + Hesperetin 3,7-Diglucuronide → D-glucuronate + Hesperetin 7-O-Glucuronide (Aglycone Of Hesperidin)  (cytosol)
   Genes: 1154951.3.1771_56.peg

94. Hesperetin 7-O-Glucuronide (Aglycone Of Hesperidin) beta-glucuronidase
   Water + Hesperetin 7-O-Glucuronide (Aglycone Of Hesperidin) → D-glucuronate + Hesperetin  (cytosol)
   Genes: 1154951.3.1771_56.peg

95. Hesperetin 3 7-Diglucuronide beta-glucuronidase
   Water + Hesperetin 3,7-Diglucuronide → D-glucuronate + Hesperetin 3-O-Glucuronide (Aglycone Of Hesperidin)  (cytosol)
   Genes: 1154951.3.1771_56.peg

96. Hesperetin 3-O-Glucuronide (Aglycone Of Hesperidin) beta-glucuronidase
   Water + Hesperetin 3-O-Glucuronide (Aglycone Of Hesperidin) → D-glucuronate + Hesperetin  (cytosol)
   Genes: 1154951.3.1771_56.peg

97. Hesperetin 3-O-Glucuronide 7-Sulfate beta-glucuronidase
   Water + Hesperetin 3-O-Glucuronide 7-Sulfate → D-glucuronate + proton + Hesperetin 7-O-Sulfate  (cytosol)
   Genes: 1154951.3.1771_56.peg

98. Hesperetin 7-O-Glucuronide 3-Sulfate beta-glucuronidase
   Water + Hesperetin 7-O-Glucuronide 3-Sulfate → D-glucuronate + proton + Hesperetin 3-O-Sulfate  (cytosol)
   Genes: 1154951.3.1771_56.peg

99. ibuprofen acyl glucuronide beta-glucuronidase
   Water + ibuprofen acyl glucuronide → D-glucuronate + proton + ibuprofen-S  (cytosol)
   Genes: 1154951.3.1771_56.peg

100. Indomethacin Glucuronide beta-glucuronidase
   Water + Indomethacin Glucuronide → D-glucuronate + proton + Indomethacin  (cytosol)
   Genes: 1154951.3.1771_56.peg

101. Indanyl Glucuronide M1 beta-glucuronidase
   Water + Indanyl Glucuronide M1 → D-glucuronate + proton + Indinavir  (cytosol)
   Genes: 1154951.3.1771_56.peg

102. Isosorbide 5-Mononitrate 2-Beta-D-Glucuronide beta-glucuronidase
   Water + Isosorbide 5-Mononitrate 2-Beta-D-Glucuronide → D-glucuronate + Isosorbide 5-Mononitrate  (cytosol)
   Genes: 1154951.3.1771_56.peg

103. Ketoprofen Glucuronide beta-glucuronidase
   Water + Ketoprofen Glucuronide → D-glucuronate + proton + Ketoprofen (2-(3-Benzoylphenyl)Propionic Acid)  (cytosol)
   Genes: 1154951.3.1771_56.peg

104. Losartan-N1-glucuronide beta-glucuronidase
   Water + Losartan-N1-glucuronide → D-glucuronate + proton + Losartan  (cytosol)
   Genes: 1154951.3.1771_56.peg

105. Losartan-M4 (glucuronide derivative) beta-glucuronidase
   Water + Losartan-M4 (glucuronide derivative) → D-glucuronate + proton + Losartan-E3174/ losartan-M6  (cytosol)
   Genes: 1154951.3.1771_56.peg

106. Losartan-N2-glucuronide / Losartan-M7 beta-glucuronidase
   Water + Losartan-N2-glucuronide / Losartan-M7 → D-glucuronate + proton + Losartan  (cytosol)
   Genes: 1154951.3.1771_56.peg

107. Midazolam-glucuronide beta-glucuronidase
   Water + Midazolam-Glucuronide → D-glucuronate + proton + Midazolam  (cytosol)
   Genes: 1154951.3.1771_56.peg

108. Midazolam Glucuronide beta-glucuronidase
   Water + Midazolam Glucuronide → D-glucuronate + Midazolam  (cytosol)
   Genes: 1154951.3.1771_56.peg

109. Misonidazole Glucuronide beta-glucuronidase
   Water + Misonidazole Glucuronide → D-glucuronate + Misonidazole  (cytosol)
   Genes: 1154951.3.1771_56.peg

110. Morphine 3-Glucuronide beta-glucuronidase
   Water + Morphine 3-Glucuronide → D-glucuronate + proton + Morphine  (cytosol)
   Genes: 1154951.3.1771_56.peg

111. Morphine 6-Glucuronide beta-glucuronidase
   Water + Morphine 6-Glucuronide → D-glucuronate + proton + Morphine  (cytosol)
   Genes: 1154951.3.1771_56.peg

112. Metronidazole Beta-D-Glucuronide beta-glucuronidase
   Water + Metronidazole Beta-D-Glucuronide → D-glucuronate + Metronidazole  (cytosol)
   Genes: 1154951.3.1771_56.peg

113. Nisoldipine (M5) Glucuronide beta-glucuronidase
   Water + Nisoldipine (M5) Glucuronide → D-glucuronate + proton + Nisoldipine (M5)  (cytosol)
   Genes: 1154951.3.1771_56.peg

114. Norverapamil Glucuronide beta-glucuronidase
   Water + proton + Norverapamil Glucuronide → D-glucuronate + Norverapamil  (cytosol)
   Genes: 1154951.3.1771_56.peg

115. Nitrazepam Microbiota nitroreduction
   3 proton + 3 Nicotinamide adenine dinucleotide phosphate - reduced + Nitrazepam, Benzalin, Neozepam ⇌ 7-Amino Nitrozepam + 2 Water + 3 Nicotinamide adenine dinucleotide phosphate  (cytosol)
   Genes: 1154951.3.713.peg

116. N-Hydroxylated Phenacetin Glucuronide beta-glucuronidase
   N-Hydroxylated Phenacetin Glucuronide + Water → N-Hydroxylated Phenacetin + D-glucuronate  (cytosol)
   Genes: 1154951.3.1771_56.peg

117. O-Desmethylepigalantamine Glucuronide beta-glucuronidase
   Water + O-Desmethylepigalantamine Glucuronide → D-glucuronate + O-Desmethylepigalantamine  (cytosol)
   Genes: 1154951.3.1771_56.peg

118. O-Desmethylgalantamine Glucuronide beta-glucuronidase
   Water + O-Desmethylgalantamine Glucuronide → D-glucuronate + O-Desmethylgalantamine  (cytosol)
   Genes: 1154951.3.1771_56.peg

119. Etravarine Monohydroxylated Glucuronide (M7) beta-glucuronidase
   Water + Etravarine Monohydroxylated Glucuronide (M7) → D-glucuronate + proton + Etravarine Monohydroxylated (M1, M2, M3)  (cytosol)
   Genes: 1154951.3.1771_56.peg

120. Phenobarbital O-Glucuronide beta-glucuronidase
   Water + Phenobarbital O-Glucuronide → D-glucuronate + P-Hydroxyphenobarbital  (cytosol)
   Genes: 1154951.3.1771_56.peg

121. 3-(3-Hydroxyphenyl)Propionate Glucuronide beta-glucuronidase
   Water + 3-(3-Hydroxyphenyl)Propionate Glucuronide → D-glucuronate + p-hydroxyphenylpropionic acid  (cytosol)
   Genes: 1154951.3.1771_56.peg

122. Phenacetin Glucuronide beta-glucuronidase
   Water + Phenacetin Glucuronide → N-Hydroxylated Phenacetin + D-glucuronate  (cytosol)
   Genes: 1154951.3.1771_56.peg

123. Probenecid Acyl Beta-D-Glucuronide beta-glucuronidase
   Water + Probenecid Acyl Beta-D-Glucuronide → D-glucuronate + proton + Probenecid  (cytosol)
   Genes: 1154951.3.1771_56.peg

124. Prontosil Glucuronide beta-glucuronidase
   Water + Prontosil Glucuronide → D-glucuronate + Prontosil  (cytosol)
   Genes: 1154951.3.1771_56.peg

125. Propranolol Glucuronide beta-glucuronidase
   Water + Propranolol Glucuronide → D-glucuronate + Propranolol  (cytosol)
   Genes: 1154951.3.1771_56.peg

126. Paroxetine Mii Glucuronide beta-glucuronidase
   Water + Paroxetine Mii Glucuronide → D-glucuronate + proton + Paroxetine Mii  (cytosol)
   Genes: 1154951.3.1771_56.peg

127. Paroxetine Mi Glucuronide beta-glucuronidase
   Water + Paroxetine Mi Glucuronide → D-glucuronate + proton + Paroxetine Mi  (cytosol)
   Genes: 1154951.3.1771_56.peg

128. pitavastatin-glucuronide beta-glucuronidase
   2 Water + pitavastatin-glucuronide → 2 D-glucuronate + 2 proton + pitavastatin  (cytosol)
   Genes: 1154951.3.1771_56.peg

129. pravastatin glucuronide beta-glucuronidase
   Water + pravastatin glucuronide → D-glucuronate + pravastatin  (cytosol)
   Genes: 1154951.3.1771_56.peg

130. Lactam N-Glucuronide Of R406 beta-glucuronidase
   Water + Lactam N-Glucuronide Of R406 → D-glucuronate + proton + R406  (cytosol)
   Genes: 1154951.3.1771_56.peg

131. Glucuronide R529 beta-glucuronidase
   Water + Glucuronide R529 → D-glucuronate + proton + R529  (cytosol)
   Genes: 1154951.3.1771_56.peg

132. Regorafenib-glucuronide beta-glucuronidase
   Water + regorafenib-N-ß-glucuronide → D-glucuronate + proton + Regorafenib  (cytosol)
   Genes: 1154951.3.1771_56.peg

133. Repaglinide Acyl-Beta-D-Glucuronide beta-glucuronidase
   Water + Repaglinide Acyl-Beta-D-Glucuronide → D-glucuronate + proton + Repaglinide  (cytosol)
   Genes: 1154951.3.1771_56.peg

134. SKF 104557 Carbamyl Glucuronide beta-glucuronidase
   Water + SKF 104557 Carbamyl Glucuronide → Carbon dioxide + D-glucuronate + proton + SKF 104557 (N-Despropyl Ropinirole)  (cytosol)
   Genes: 1154951.3.1771_56.peg

135. SKF 96990 Glucuronide beta-glucuronidase
   Water + SKF 96990 Glucuronide → D-glucuronate + SKF 96990  (cytosol)
   Genes: 1154951.3.1771_56.peg

136. SKF 89124 Glucuronide beta-glucuronidase
   Water + SKF 89124 Glucuronide → D-glucuronate + Hydroxy Ropinirole  (cytosol)
   Genes: 1154951.3.1771_56.peg

137. rosuvastatin-glucuronide beta-glucuronidase
   2 Water + rosuvastatin-glucuronide → 2 D-glucuronate + 2 proton + rosuvastatin  (cytosol)
   Genes: 1154951.3.1771_56.peg

138. R-6-Hydroxywarfarin Glucuronate beta-glucuronidase
   R-6-Hydroxywarfarin Glucuronate + Water → R-6-Hydroxywarfarin + D-glucuronate + 2 proton  (cytosol)
   Genes: 1154951.3.1771_56.peg

139. R-7-Hydroxy Warfarin Glucuronate beta-glucuronidase
   R-7-Hydroxy Warfarin Glucuronate + Water → R-7-Hydroxywarfarin + D-glucuronate + 2 proton  (cytosol)
   Genes: 1154951.3.1771_56.peg

140. R-8-Hydroxywarfarin Glucuronate beta-glucuronidase
   R-8-Hydroxywarfarin Glucuronate + Water → R-8-Hydroxywarfarin + D-glucuronate + 2 proton  (cytosol)
   Genes: 1154951.3.1771_56.peg

141. SCH 488128 beta-glucuronidase
   Water + SCH 488128 → Ezetimibe + D-glucuronate  (cytosol)
   Genes: 1154951.3.1771_56.peg

142. SCH 57871 Glucuronide beta-glucuronidase
   Water + SCH 57871 Glucuronide → D-glucuronate + SCH 57871  (cytosol)
   Genes: 1154951.3.1771_56.peg

143. Nw 1689 Acyl Glucuronide beta-glucuronidase
   Water + Nw 1689 Acyl Glucuronide → D-glucuronate + proton + Nw 1689 (N-Dealkylated Safinamide)  (cytosol)
   Genes: 1154951.3.1771_56.peg

144. Sulfathiazole Glucuronide beta-glucuronidase
   Water + Sulfathiazole Glucuronide → D-glucuronate + Sulfathiazole  (cytosol)
   Genes: 1154951.3.1771_56.peg

145. simvastatin-acyl-glucuronide beta-glucuronidase
   Water + simvastatin-acyl-glucuronide → D-glucuronate + proton + simvastatin dihydroxy acid form  (cytosol)
   Genes: 1154951.3.1771_56.peg

146. 2-Sulfamoylacetylphenol Glucuronide beta-glucuronidase
   Water + 2-Sulfamoylacetylphenol Glucuronide → D-glucuronate + proton + 2-Sulfamoylacetylphenol  (cytosol)
   Genes: 1154951.3.1771_56.peg

147. SN38 glucuronide beta-glucuronidase
   Water + SN38 glucuronide → D-glucuronate + proton + SN-38  (cytosol)
   Genes: 1154951.3.1771_56.peg

148. Sulfinpyrazone Glucuronide beta-glucuronidase
   Water + Sulfinpyrazone Glucuronide → D-glucuronate + Sulfinpyrazone  (cytosol)
   Genes: 1154951.3.1771_56.peg

149. Sulfinpyrazone Sulfone Glucuronide beta-glucuronidase
   Water + Sulfinpyrazone Sulfone Glucuronide → D-glucuronate + Sulfinpyrazone Sulfone  (cytosol)
   Genes: 1154951.3.1771_56.peg

150. Sitagliptin M3 (Ether Glucuronide Conjugate Of A Hydroxylated Derivative) beta-glucuronidase
   Water + Sitagliptin M3 (Ether Glucuronide Conjugate Of A Hydroxylated Derivative) → D-glucuronate + Sitagliptin  (cytosol)
   Genes: 1154951.3.1771_56.peg

151. Sitagliptin M4 (N-Carbomyl Glucuronide Conjugate) beta-glucuronidase
   Water + proton + Sitagliptin M4 (N-Carbomyl Glucuronide Conjugate) → Carbon dioxide + D-glucuronate + Sitagliptin  (cytosol)
   Genes: 1154951.3.1771_56.peg

152. S-4-Hydroxywarfarin Glucuronate beta-glucuronidase
   S-4-Hydroxywarfarin Glucuronate + Water → S-4-Hydroxywarfarin + D-glucuronate + 2 proton  (cytosol)
   Genes: 1154951.3.1771_56.peg

153. S-6-Hydroxywarfarin Glucuronate beta-glucuronidase
   S-6-Hydroxywarfarin Glucuronate + Water → S-6-Hydroxywarfarin + D-glucuronate + 2 proton  (cytosol)
   Genes: 1154951.3.1771_56.peg

154. N-(2-Methyl-3-Chlorophenyl)-Anthranilic Acid beta-glucuronidase
   Water + N-(2-Methyl-3-Chlorophenyl)-Anthranilic Acid → D-glucuronate + proton + Tolfenamic Acid  (cytosol)
   Genes: 1154951.3.1771_56.peg

155. Troglitazone Glucuronide beta-glucuronidase
   Water + Troglitazone Glucuronide → D-glucuronate + Troglitazone  (cytosol)
   Genes: 1154951.3.1771_56.peg

156. N-(2-Hydroxymethyl-3-Chlorophenyl)-Anthranilic Acid beta-glucuronidase
   Water + N-(2-Hydroxymethyl-3-Chlorophenyl)-Anthranilic Acid → D-glucuronate + proton + Tolfenamic Acid 2  (cytosol)
   Genes: 1154951.3.1771_56.peg

157. N-(2-Hydroxymethyl-3-Chloro-4-Hydroxyphenyl)-Anthranilic Acid beta-glucuronidase
   Water + N-(2-Hydroxymethyl-3-Chloro-4-Hydroxyphenyl)-Anthranilic Acid → D-glucuronate + proton + Tolfenamic Acid 2A  (cytosol)
   Genes: 1154951.3.1771_56.peg

158. N-(2-Formyl-3-Chlorophenyl) Anthranilic Acid beta-glucuronidase
   Water + N-(2-Formyl-3-Chlorophenyl) Anthranilic Acid → D-glucuronate + proton + Tolfenamic Acid 3  (cytosol)
   Genes: 1154951.3.1771_56.peg

159. Tolfenamic Acid M4A beta-glucuronidase
   Water + Tolfenamic Acid M4A → D-glucuronate + proton + Tolfenamic Acid 1A  (cytosol)
   Genes: 1154951.3.1771_56.peg

160. N-(2-Methyl-3- Chloro-4-Hydroxyphenyl)-Anthranilic Acid beta-glucuronidase
   Water + N-(2-Methyl-3- Chloro-4-Hydroxyphenyl)-Anthranilic Acid → D-glucuronate + proton + Tolfenamic Acid 1A  (cytosol)
   Genes: 1154951.3.1771_56.peg

161. Tolfenamic Acid M5A beta-glucuronidase
   Water + Tolfenamic Acid M5A → D-glucuronate + Tolfenamic Acid 1B  (cytosol)
   Genes: 1154951.3.1771_56.peg

162. Tolfenamic Acid M5B beta-glucuronidase
   Water + Tolfenamic Acid M5B → D-glucuronate + N-(2-Methyl-3-Chloro-5-Hydroxyphenyl)-Anthranilic Acid  (cytosol)
   Genes: 1154951.3.1771_56.peg

163. N-(2-Methyl-3-Chloro-5-Hydroxyphenyl)-Anthranilic Acid beta-glucuronidase
   Water + N-(2-Methyl-3-Chloro-5-Hydroxyphenyl)-Anthranilic Acid → D-glucuronate + proton + Tolfenamic Acid 1B  (cytosol)
   Genes: 1154951.3.1771_56.peg

164. N-(2-Carboxy-3-Chlorophenyl)-Anthranilic Acid beta-glucuronidase
   Water + N-(2-Carboxy-3-Chlorophenyl)-Anthranilic Acid → D-glucuronate + proton + Tolfenamic Acid 4  (cytosol)
   Genes: 1154951.3.1771_56.peg

165. N-(2-Methyl-3-Chloro-4-Metoxyphenyl)-Anthranilic Acid beta-glucuronidase
   Water + N-(2-Methyl-3-Chloro-4-Metoxyphenyl)-Anthranilic Acid → D-glucuronate + proton + Tolfenamic Acid 1X  (cytosol)
   Genes: 1154951.3.1771_56.peg

166. Telmisartan Glucuronide beta-glucuronidase
   Water + Telmisartan Glucuronide → D-glucuronate + proton + Telmisartan  (cytosol)
   Genes: 1154951.3.1771_56.peg

167. Tolcapone N-Acetyl Amino Glucuronide beta-glucuronidase
   Water + Tolcapone N-Acetyl Amino Glucuronide → D-glucuronate + Tolcapone N-Acetyl Amino Metabolite  (cytosol)
   Genes: 1154951.3.1771_56.peg

168. Tolcapone Amine Glucuronide beta-glucuronidase
   Water + Tolcapone Amine Glucuronide → D-glucuronate + Tolcapone Amine Derivative  (cytosol)
   Genes: 1154951.3.1771_56.peg

169. Tolcapone 3-Beta-D-Glucuronide beta-glucuronidase
   Water + Tolcapone 3-Beta-D-Glucuronide → D-glucuronate + Tolcapone  (cytosol)
   Genes: 1154951.3.1771_56.peg

170. Tempol 1-O-Glucuronide And 4-O-Glucoside beta-glucuronidase
   Water + Tempol 1-O-Glucuronide And 4-O-Glucoside → D-glucuronate + proton + Tempol 4-O-Glucoside  (cytosol)
   Genes: 1154951.3.1771_56.peg

171. Tempol 4-O-Glucuronide beta-glucuronidase
   Water + Tempol 4-O-Glucuronide → D-glucuronate + proton + Tempol Hydroxylamine  (cytosol)
   Genes: 1154951.3.1771_56.peg

172. thiomethyl-sulphoxide-acetaminophen-glucuronide beta-glucuronidase
   Water + thiomethyl-sulphoxide-acetaminophen-glucuronide → D-glucuronate + thiomethyl-sulphoxide-conjugate-acetaminophen  (cytosol)
   Genes: 1154951.3.1771_56.peg

173. Eltrombopag M3 (Glucuronide Conjugate) beta-glucuronidase
   2 S-Adenosyl-L-homocysteine + Eltrombopag M3 (Glucuronide Conjugate) + 4 proton + 2 Nicotinamide adenine dinucleotide - reduced → 2 S-Adenosyl-L-methionine + D-glucuronate + 2 Nicotinamide adenine dinucleotide + Sb-611855 (Intermediate Of M3)  (cytosol)
   Genes: 1154951.3.1771_56.peg

174. glucuronide-conjugate of 3-methoxy-acetaminophen beta-glucuronidase
   S-Adenosyl-L-methionine + glucuronide-conjugate of 3-methoxy-acetaminophen + Water → 3-methoxy-acetaminophen + S-Adenosyl-L-homocysteine + D-glucuronate + proton  (cytosol)
   Genes: 1154951.3.1771_56.peg